biotin biosynthesis from 8-amino-7-oxononanoate I in an organism or community that the file does not name
Subsystem of miBC2022_Pumilibacter_muris_CLA_AA_M08-draft (thh32/MiMiC2), a genome-scale metabolic model of an organism or community that the file does not name. It holds 3 reactions and 2 genes.

reaction | equation | compartment | EC | gene rule | PMID
rxn02312_c0: S-Adenosyl-L-methionine:8-amino-7-oxononanoate aminotransferase | S-Adenosyl-L-methionine + 8-Amino-7-oxononanoate <=> 7-8-Diaminononanoate + S-Adenosyl-4-methylthio-2-oxobutanoate | cytosol | 2.6.1.62 | NODE_9_length_77316_cov_345.097645_30128_28860 | -
rxn02277_c0: 7,8-Diaminononanoate:carbon-dioxide cyclo-ligase | CO2 + ATP + 7-8-Diaminononanoate => 3 H+ + ADP + Phosphate + Dethiobiotin | cytosol | 6.3.3.3 | - | -
rxn05927_c0: Dethiobiotin:sulfur sulfurtransferase | 2 S-Adenosyl-L-methionine + Dethiobiotin + 2 Reducedferredoxin + S => 2 L-Methionine + BIOT + 2 5'-Deoxyadenosine + 2 Oxidizedferredoxin | cytosol | 2.8.1.6 | NODE_9_length_77316_cov_345.097645_31837_30887 | -